One subsystem of Methanosarcina_barkeri_str__Fusaro_SEED_model (Waschina/gapseqEval), a genome-scale metabolic model of Methanosarcina barkeri: 11 reactions and 4 genes.
The model file names no subsystems; reactions are grouped by the subsystem or pathway that their identifiers have in BiGG, VMH, KEGG or MetaCyc, so a group may be only a fragment of its pathway.

- 2-Oxoglutarate + L-Tyrosine ⇌ L-Glutamate + p-hydroxyphenylpyruvate in the cytosol_0. L-Tyrosine:2-oxoglutarate aminotransferase (EC 2.6.1.1, 2.6.1.5, 2.6.1.57), encoded by (fig|269797.17.peg.2466 or fig|269797.17.peg.3742 or fig|269797.17.peg.4132 or fig|269797.17.peg.1044) or fig|269797.17.peg.3742 or (fig|269797.17.peg.1044 and unknown gene).
- Isochorismate → Chorismate in the cytosol_0. Chorismate hydroxymutase (EC 5.4.4.2, 5.4.99.6), encoded by unknown gene.
- Chorismate → Pyruvate + 4-Hydroxybenzoate in the cytosol_0. chorismate pyruvate-lyase (4-hydroxybenzoate-forming) (EC 4.1.3.40), encoded by unknown gene.
- 4-Hydroxybenzoate + Farnesylfarnesylgeraniol → H+ + 3-Octaprenyl-4-hydroxybenzoate + PPi in the cytosol_0. all trans octaprenyl diphosphate 4 hydroxybenzoate 3 octaprenyltransferase (EC 2.5.1.-, 2.5.1.39), encoded by unknown gene.
- 3-Octaprenyl-4-hydroxybenzoate + H+ → CO2 + 2-Octaprenylphenol in the cytosol_0. 3 octaprenyl 4 hydroxybenzoate carboxy lyase (EC 4.1.1.-), encoded by unknown gene.
- AMP + PPi + Succinylbenzoyl-CoA + H+ → CoA + Succinylbenzoate + ATP in the cytosol_0. O-Succinylbenzoate:CoA ligase (AMP-forming) (EC 6.2.1.26), encoded by unknown gene.
- H2O + Succinylbenzoate → SHCHC in the cytosol_0. 1R 6R 6 hydroxy 2 succinylcyclohexa 2 4 diene 1 carboxylate hydrolyase 2 succinylbenzoate forming (EC 4.2.1.113), encoded by unknown gene.
- S-Adenosyl-L-methionine + 2-Octaprenyl-6-hydroxyphenol → H+ + S-Adenosyl-homocysteine + 2-Octaprenyl-6-methoxyphenol in the cytosol_0. S adenosyl L methionine 3 all trans octaprenylbenzene 1 2 diol 2 O methyltransferase (EC 2.1.1.222), encoded by unknown gene.
- S-Adenosyl-L-methionine + 2-Octaprenyl-6-methoxy-1,4-benzoquinone → S-Adenosyl-homocysteine + H+ + 2-Octaprenyl-3-methyl-6-methoxy-1,4-benzoquinone in the cytosol_0. rxn03397_c0 (EC 2.1.1.201), encoded by unknown gene.
- H+ + O2 + NADPH + 2-Octaprenyl-3-methyl-6-methoxy-1,4-benzoquinone → H2O + 2-Octaprenyl-3-methyl-5-hydroxy-6-methoxy-1,4-benzoquinone + NADP in the cytosol_0. 2 Octaprenyl 3 methyl 6 methoxy 1 4 benzoquinone NADPH2 oxygen oxidoreductase (EC 1.14.13.-), encoded by unknown gene.
- S-Adenosyl-L-methionine + 2-Octaprenyl-3-methyl-5-hydroxy-6-methoxy-1,4-benzoquinone → Ubiquinone-8 + H+ + S-Adenosyl-homocysteine in the cytosol_0. 3-demethylubiquinone-9 3-o-methyltransferase (EC 2.1.1.64), encoded by unknown gene.

Genes: fig|269797.17.peg.2466, fig|269797.17.peg.3742, fig|269797.17.peg.4132, fig|269797.17.peg.1044

Subsystem: Ubiquinone and other terpenoid-quinone biosynthesis